Reactions with no subsystem in Saccharomyces cerevisiae S288C (part 44 of 132)
Subsystem of modelSCE_HSA (edkerk/pcSecYeastSpecies), a genome-scale metabolic model of Saccharomyces cerevisiae S288C. It holds 21267 reactions and 874 genes.

8565. YMR110C folding into m (YMR110C_folding_m)
   YMR110C_peptide → YMR110C_folding  (mitochondrion)

8566. YMR110C Misfolding (YMR110C_misfold_m)
   YMR110C_folding → YMR110C_misfolding  (mitochondrion)

8567. YMR110C Misfolding (YMR110C_degradation_misfolding_m)
   YMR110C_misfolding → YMR110C_subunit  (mitochondrion)

8568. YMR145C folding into m (YMR145C_folding_m)
   YMR145C_peptide → YMR145C_folding  (mitochondrion)

8569. YMR145C Misfolding (YMR145C_misfold_m)
   YMR145C_folding → YMR145C_misfolding  (mitochondrion)

8570. YMR145C Misfolding (YMR145C_degradation_misfolding_m)
   YMR145C_misfolding → YMR145C_subunit  (mitochondrion)

8571. YMR162C ERAD misfold sec Kar2p complex (YMR162C_misfold_ERAD_sec_Kar2p_complex)
   41 H2O + 41 ATP + YMR162C → 41 H+ + 41 phosphate + 41 ADP + YMR162C_misf  (endoplasmic reticulum)

8572. YMR162C_ERAD2B
   YMR162C_misf → YMR162C_misf_G1  (endoplasmic reticulum)

8573. YMR162C_ER no real function3 (YMR162C_ERAD3B)
   YMR162C_misf_G1 → YMR162C_misf_G2  (endoplasmic reticulum)

8574. YMR162C_ER no real function4 (YMR162C_ERAD4B)
   YMR162C_misf_G2 → YMR162C_misf_G3  (endoplasmic reticulum)

8575. YMR162C_GPImisfoldII (YMR162C_ERAD5B)
   YMR162C_misf_G3 → YMR162C_misf_G4  (endoplasmic reticulum)

8576. YMR162C_Survaliancecplx formation of misfoled protein_Yos9p_Hrd3p_Hrd1p_Usa1p_Der1p (YMR162C_ERADL_sec_Cue1p_Ubc6p_Ubc7p_Yos9p_Hrd1p_Hrd3p_Der1p_Usa1p_complex)
   YMR162C_misf_G4 → YMR162C_misf_G5  (endoplasmic reticulum)

8577. YMR162C_cycle_accumulation
   YMR162C_misf → YMR162C_misf2  (endoplasmic reticulum)

8578. YMR162C cycle accumulation sec acc kar2p complex (YMR162C_cycle_accumulation_sec_acc_Kar2p_complex)
   410 H2O + 410 ATP + YMR162C_misf2 → 410 H+ + 410 phosphate + 410 ADP + YMR162C_misfolding_acc  (endoplasmic reticulum)

8579. YMR162C ERAD sec Dsk2p Rad23p Uba1p complex (YMR162C_ERAD7C_sec_Dsk2p_Rad23p_Uba1p_complex)
   YMR162C_misf_G6 → YMR162C_misfolding  (cytoplasm)

8580. YMR162C_degradation_misfolding_c
   YMR162C_misfolding → YMR162C_subunit  (cytoplasm)

8581. r_YMR162C_subunit_degradation
   2152 H2O + 2152 ATP + YMR162C_subunit → 2152 H+ + 2152 phosphate + 97 L-glutamate + 50 L-methionine + 85 L-alanine + 56 L-glutamine + 2152 ADP + 109 L-aspartate + 83 L-glycine + 83 L-arginine + 104 L-asparagine + 147 L-serine + 21 L-cysteine + 33 L-histidine + 121 L-isoleucine + 55 L-proline + 106 L-threonine + 21 L-tryptophan + 62 L-tyrosine + 152 L-leucine + 111 L-lysine + 70 L-phenylalanine + 91 L-valine  (cytoplasm)

8582. YMR162C_COPII_TransM_ERGL1B_sec_Sec12p_Sar1p_Sec23p_Sec24p_Bet1p_Bos1p_complex Pre budding complex forming for soluble proteins (YMR162C_COPII_TransM_ERGL1B_sec_Sec12p_Sar1p_Sec23p_Sec24p_Bet1p_Bos1p_complex)
   H2O + GTP + YMR162C → H+ + phosphate + GDP + YMR162C_COP_coated  (endoplasmic reticulum)

8583. YMR162C Mature (YMR162C_Mature)
   YMR162C → YMR162C_mature  (Golgi)

8584. YMR189W folding into m (YMR189W_folding_m)
   YMR189W_peptide → YMR189W_folding  (mitochondrion)

8585. YMR189W Misfolding (YMR189W_misfold_m)
   YMR189W_folding → YMR189W_misfolding  (mitochondrion)

8586. YMR189W Misfolding (YMR189W_degradation_misfolding_m)
   YMR189W_misfolding → YMR189W_subunit  (mitochondrion)

8587. YMR202W ERAD misfold sec Kar2p complex (YMR202W_misfold_ERAD_sec_Kar2p_complex)
   6 H2O + 6 ATP + YMR202W → 6 H+ + 6 phosphate + 6 ADP + YMR202W_misf  (endoplasmic reticulum)

8588. YMR202W_ERAD2B
   YMR202W_misf → YMR202W_misf_G1  (endoplasmic reticulum)

8589. YMR202W_ER no real function3 (YMR202W_ERAD3B)
   YMR202W_misf_G1 → YMR202W_misf_G2  (endoplasmic reticulum)

8590. YMR202W_ER no real function4 (YMR202W_ERAD4B)
   YMR202W_misf_G2 → YMR202W_misf_G3  (endoplasmic reticulum)

8591. YMR202W_GPImisfoldII (YMR202W_ERAD5B)
   YMR202W_misf_G3 → YMR202W_misf_G4  (endoplasmic reticulum)

8592. YMR202W sec Cue1p Ubc6p Ubc7p Hrd1p Hrd3p Der1p complex (YMR202W_ERADM_sec_Cue1p_Ubc6p_Ubc7p_Hrd1p_Hrd3p_Der1p_complex)
   YMR202W_misf_G4 → YMR202W_misf_G5  (endoplasmic reticulum)

8593. YMR202W_ERADM2_sec_Cue1p_Ubc6p_Ubc7p_Doa10p_complex
   YMR202W_misf_G4 → YMR202W_misf_G5  (endoplasmic reticulum)

8594. YMR202W_cycle_accumulation
   YMR202W_misf → YMR202W_misf2  (endoplasmic reticulum)

8595. YMR202W cycle accumulation sec acc kar2p complex (YMR202W_cycle_accumulation_sec_acc_Kar2p_complex)
   60 H2O + 60 ATP + YMR202W_misf2 → 60 H+ + 60 phosphate + 60 ADP + YMR202W_misfolding_acc  (endoplasmic reticulum)

8596. YMR202W ERAD sec Dsk2p Rad23p Uba1p complex (YMR202W_ERAD7C_sec_Dsk2p_Rad23p_Uba1p_complex)
   YMR202W_misf_G6 → YMR202W_misfolding  (cytoplasm)

8597. YMR202W_degradation_misfolding_c
   YMR202W_misfolding → YMR202W_subunit  (cytoplasm)

8598. r_YMR202W_subunit_degradation
   261 H2O + 261 ATP + YMR202W_subunit → 261 H+ + 261 phosphate + 11 L-glutamate + 8 L-methionine + 17 L-alanine + 6 L-glutamine + 261 ADP + 10 L-aspartate + 17 L-glycine + 4 L-arginine + 9 L-asparagine + 10 L-serine + 2 L-cysteine + 8 L-histidine + 9 L-isoleucine + 7 L-proline + 18 L-threonine + 3 L-tryptophan + 13 L-tyrosine + 22 L-leucine + 9 L-lysine + 10 L-phenylalanine + 9 L-valine  (cytoplasm)

8599. YMR202W_COPII_TransM_ERGL1B_sec_Sec12p_Sar1p_Sec23p_Sec24p_Bet1p_Bos1p_complex Pre budding complex forming for soluble proteins (YMR202W_COPII_TransM_ERGL1B_sec_Sec12p_Sar1p_Sec23p_Sec24p_Bet1p_Bos1p_complex)
   H2O + GTP + YMR202W → H+ + phosphate + GDP + YMR202W_COP_coated  (endoplasmic reticulum)

8600. YMR202W Mature (YMR202W_Mature)
   YMR202W → YMR202W_mature  (Golgi)

8601. YMR207C folding into m (YMR207C_folding_m)
   YMR207C_peptide → YMR207C_folding  (mitochondrion)

8602. YMR207C Misfolding (YMR207C_misfold_m)
   YMR207C_folding → YMR207C_misfolding  (mitochondrion)

8603. YMR207C Misfolding (YMR207C_degradation_misfolding_m)
   YMR207C_misfolding → YMR207C_subunit  (mitochondrion)

8604. YMR226C folding into n (YMR226C_folding_n)
   YMR226C_peptide → YMR226C_folding  (nucleus)

8605. YMR226C Misfolding (YMR226C_misfold_n)
   YMR226C_folding → YMR226C_misfolding  (nucleus)

8606. YMR226C Misfolding (YMR226C_degradation_misfolding_n)
   YMR226C_misfolding → YMR226C_subunit  (nucleus)

8607. YMR241W folding into m (YMR241W_folding_m)
   YMR241W_peptide → YMR241W_folding  (mitochondrion)

8608. YMR241W Misfolding (YMR241W_misfold_m)
   YMR241W_folding → YMR241W_misfolding  (mitochondrion)

8609. YMR241W Misfolding (YMR241W_degradation_misfolding_m)
   YMR241W_misfolding → YMR241W_subunit  (mitochondrion)

8610. YMR243C folding into m (YMR243C_folding_m)
   YMR243C_peptide → YMR243C_folding  (mitochondrion)

8611. YMR243C Misfolding (YMR243C_misfold_m)
   YMR243C_folding → YMR243C_misfolding  (mitochondrion)

8612. YMR243C Misfolding (YMR243C_degradation_misfolding_m)
   YMR243C_misfolding → YMR243C_subunit  (mitochondrion)

8613. YMR256C folding into m (YMR256C_folding_m)
   YMR256C_peptide → YMR256C_folding  (mitochondrion)

8614. YMR256C Misfolding (YMR256C_misfold_m)
   YMR256C_folding → YMR256C_misfolding  (mitochondrion)

8615. YMR256C Misfolding (YMR256C_degradation_misfolding_m)
   YMR256C_misfolding → YMR256C_subunit  (mitochondrion)

8616. YMR267W folding into m (YMR267W_folding_m)
   YMR267W_peptide → YMR267W_folding  (mitochondrion)

8617. YMR267W Misfolding (YMR267W_misfold_m)
   YMR267W_folding → YMR267W_misfolding  (mitochondrion)

8618. YMR267W Misfolding (YMR267W_degradation_misfolding_m)
   YMR267W_misfolding → YMR267W_subunit  (mitochondrion)

8619. YMR272C ERAD misfold sec Kar2p complex (YMR272C_misfold_ERAD_sec_Kar2p_complex)
   10 H2O + 10 ATP + YMR272C → 10 H+ + 10 phosphate + 10 ADP + YMR272C_misf  (endoplasmic reticulum)

8620. YMR272C_ERAD2B
   YMR272C_misf → YMR272C_misf_G1  (endoplasmic reticulum)

8621. YMR272C_ER no real function3 (YMR272C_ERAD3B)
   YMR272C_misf_G1 → YMR272C_misf_G2  (endoplasmic reticulum)

8622. YMR272C_ER no real function4 (YMR272C_ERAD4B)
   YMR272C_misf_G2 → YMR272C_misf_G3  (endoplasmic reticulum)

8623. YMR272C_GPImisfoldII (YMR272C_ERAD5B)
   YMR272C_misf_G3 → YMR272C_misf_G4  (endoplasmic reticulum)

8624. YMR272C sec Cue1p Ubc6p Ubc7p Hrd1p Hrd3p Der1p complex (YMR272C_ERADM_sec_Cue1p_Ubc6p_Ubc7p_Hrd1p_Hrd3p_Der1p_complex)
   YMR272C_misf_G4 → YMR272C_misf_G5  (endoplasmic reticulum)

8625. YMR272C_ERADM2_sec_Cue1p_Ubc6p_Ubc7p_Doa10p_complex
   YMR272C_misf_G4 → YMR272C_misf_G5  (endoplasmic reticulum)

8626. YMR272C_cycle_accumulation
   YMR272C_misf → YMR272C_misf2  (endoplasmic reticulum)

8627. YMR272C cycle accumulation sec acc kar2p complex (YMR272C_cycle_accumulation_sec_acc_Kar2p_complex)
   100 H2O + 100 ATP + YMR272C_misf2 → 100 H+ + 100 phosphate + 100 ADP + YMR272C_misfolding_acc  (endoplasmic reticulum)

8628. YMR272C ERAD sec Dsk2p Rad23p Uba1p complex (YMR272C_ERAD7C_sec_Dsk2p_Rad23p_Uba1p_complex)
   YMR272C_misf_G6 → YMR272C_misfolding  (cytoplasm)

8629. YMR272C_degradation_misfolding_c
   YMR272C_misfolding → YMR272C_subunit  (cytoplasm)

8630. r_YMR272C_subunit_degradation
   499 H2O + 499 ATP + YMR272C_subunit → 499 H+ + 499 phosphate + 23 L-glutamate + 10 L-methionine + 22 L-alanine + 7 L-glutamine + 499 ADP + 24 L-aspartate + 20 L-glycine + 10 L-arginine + 13 L-asparagine + 18 L-serine + 7 L-cysteine + 21 L-histidine + 12 L-isoleucine + 18 L-proline + 21 L-threonine + 9 L-tryptophan + 24 L-tyrosine + 46 L-leucine + 27 L-lysine + 29 L-phenylalanine + 24 L-valine  (cytoplasm)

8631. YMR272C_COPII_TransM_ERGL1B_sec_Sec12p_Sar1p_Sec23p_Sec24p_Bet1p_Bos1p_complex Pre budding complex forming for soluble proteins (YMR272C_COPII_TransM_ERGL1B_sec_Sec12p_Sar1p_Sec23p_Sec24p_Bet1p_Bos1p_complex)
   H2O + GTP + YMR272C → H+ + phosphate + GDP + YMR272C_COP_coated  (endoplasmic reticulum)

8632. YMR272C Mature (YMR272C_Mature)
   YMR272C → YMR272C_mature  (Golgi)

8633. YMR281W ERAD misfold sec Kar2p complex (YMR281W_misfold_ERAD_sec_Kar2p_complex)
   8 H2O + 8 ATP + YMR281W → 8 H+ + 8 phosphate + 8 ADP + YMR281W_misf  (endoplasmic reticulum)

8634. YMR281W_ERAD2B
   YMR281W_misf → YMR281W_misf_G1  (endoplasmic reticulum)

8635. YMR281W_ER no real function3 (YMR281W_ERAD3B)
   YMR281W_misf_G1 → YMR281W_misf_G2  (endoplasmic reticulum)

8636. YMR281W_ER no real function4 (YMR281W_ERAD4B)
   YMR281W_misf_G2 → YMR281W_misf_G3  (endoplasmic reticulum)

8637. YMR281W_GPImisfoldII (YMR281W_ERAD5B)
   YMR281W_misf_G3 → YMR281W_misf_G4  (endoplasmic reticulum)

8638. YMR281W sec Cue1p Ubc6p Ubc7p Hrd1p Hrd3p Der1p complex (YMR281W_ERADM_sec_Cue1p_Ubc6p_Ubc7p_Hrd1p_Hrd3p_Der1p_complex)
   YMR281W_misf_G4 → YMR281W_misf_G5  (endoplasmic reticulum)

8639. YMR281W_ERADM2_sec_Cue1p_Ubc6p_Ubc7p_Doa10p_complex
   YMR281W_misf_G4 → YMR281W_misf_G5  (endoplasmic reticulum)

8640. YMR281W_cycle_accumulation
   YMR281W_misf → YMR281W_misf2  (endoplasmic reticulum)

8641. YMR281W cycle accumulation sec acc kar2p complex (YMR281W_cycle_accumulation_sec_acc_Kar2p_complex)
   80 H2O + 80 ATP + YMR281W_misf2 → 80 H+ + 80 phosphate + 80 ADP + YMR281W_misfolding_acc  (endoplasmic reticulum)

8642. YMR281W ERAD sec Dsk2p Rad23p Uba1p complex (YMR281W_ERAD7C_sec_Dsk2p_Rad23p_Uba1p_complex)
   YMR281W_misf_G6 → YMR281W_misfolding  (cytoplasm)

8643. YMR281W_degradation_misfolding_c
   YMR281W_misfolding → YMR281W_subunit  (cytoplasm)

8644. r_YMR281W_subunit_degradation
   367 H2O + 367 ATP + YMR281W_subunit → 367 H+ + 367 phosphate + 13 L-glutamate + 6 L-methionine + 18 L-alanine + 11 L-glutamine + 367 ADP + 15 L-aspartate + 7 L-glycine + 11 L-arginine + 21 L-asparagine + 21 L-serine + 2 L-cysteine + 10 L-histidine + 27 L-isoleucine + 12 L-proline + 12 L-threonine + 5 L-tryptophan + 16 L-tyrosine + 25 L-leucine + 15 L-lysine + 16 L-phenylalanine + 21 L-valine  (cytoplasm)

8645. YMR281W_COPII_TransM_ERGL1B_sec_Sec12p_Sar1p_Sec23p_Sec24p_Bet1p_Bos1p_complex Pre budding complex forming for soluble proteins (YMR281W_COPII_TransM_ERGL1B_sec_Sec12p_Sar1p_Sec23p_Sec24p_Bet1p_Bos1p_complex)
   H2O + GTP + YMR281W → H+ + phosphate + GDP + YMR281W_COP_coated  (endoplasmic reticulum)

8646. YMR281W Mature (YMR281W_Mature)
   YMR281W → YMR281W_mature  (Golgi)

8647. YMR293C folding into m (YMR293C_folding_m)
   YMR293C_peptide → YMR293C_folding  (mitochondrion)

8648. YMR293C Misfolding (YMR293C_misfold_m)
   YMR293C_folding → YMR293C_misfolding  (mitochondrion)

8649. YMR293C Misfolding (YMR293C_degradation_misfolding_m)
   YMR293C_misfolding → YMR293C_subunit  (mitochondrion)

8650. YMR296C ERAD misfold sec Kar2p complex (YMR296C_misfold_ERAD_sec_Kar2p_complex)
   14 H2O + 14 ATP + YMR296C → 14 H+ + 14 phosphate + 14 ADP + YMR296C_misf  (endoplasmic reticulum)

8651. YMR296C_ERAD2B
   YMR296C_misf → YMR296C_misf_G1  (endoplasmic reticulum)

8652. YMR296C_ER no real function3 (YMR296C_ERAD3B)
   YMR296C_misf_G1 → YMR296C_misf_G2  (endoplasmic reticulum)

8653. YMR296C_ER no real function4 (YMR296C_ERAD4B)
   YMR296C_misf_G2 → YMR296C_misf_G3  (endoplasmic reticulum)

8654. YMR296C_GPImisfoldII (YMR296C_ERAD5B)
   YMR296C_misf_G3 → YMR296C_misf_G4  (endoplasmic reticulum)

8655. YMR296C sec Cue1p Ubc6p Ubc7p Hrd1p Hrd3p Der1p complex (YMR296C_ERADM_sec_Cue1p_Ubc6p_Ubc7p_Hrd1p_Hrd3p_Der1p_complex)
   YMR296C_misf_G4 → YMR296C_misf_G5  (endoplasmic reticulum)

8656. YMR296C_ERADM2_sec_Cue1p_Ubc6p_Ubc7p_Doa10p_complex
   YMR296C_misf_G4 → YMR296C_misf_G5  (endoplasmic reticulum)

8657. YMR296C_cycle_accumulation
   YMR296C_misf → YMR296C_misf2  (endoplasmic reticulum)

8658. YMR296C cycle accumulation sec acc kar2p complex (YMR296C_cycle_accumulation_sec_acc_Kar2p_complex)
   140 H2O + 140 ATP + YMR296C_misf2 → 140 H+ + 140 phosphate + 140 ADP + YMR296C_misfolding_acc  (endoplasmic reticulum)

8659. YMR296C ERAD sec Dsk2p Rad23p Uba1p complex (YMR296C_ERAD7C_sec_Dsk2p_Rad23p_Uba1p_complex)
   YMR296C_misf_G6 → YMR296C_misfolding  (cytoplasm)

8660. YMR296C_degradation_misfolding_c
   YMR296C_misfolding → YMR296C_subunit  (cytoplasm)

8661. r_YMR296C_subunit_degradation
   725 H2O + 725 ATP + YMR296C_subunit → 725 H+ + 725 phosphate + 33 L-glutamate + 11 L-methionine + 36 L-alanine + 30 L-glutamine + 725 ADP + 24 L-aspartate + 26 L-glycine + 14 L-arginine + 29 L-asparagine + 47 L-serine + 12 L-cysteine + 12 L-histidine + 34 L-isoleucine + 30 L-proline + 38 L-threonine + 3 L-tryptophan + 24 L-tyrosine + 58 L-leucine + 34 L-lysine + 24 L-phenylalanine + 40 L-valine  (cytoplasm)

8662. YMR296C_COPII_TransM_ERGL1B_sec_Sec12p_Sar1p_Sec23p_Sec24p_Bet1p_Bos1p_complex Pre budding complex forming for soluble proteins (YMR296C_COPII_TransM_ERGL1B_sec_Sec12p_Sar1p_Sec23p_Sec24p_Bet1p_Bos1p_complex)
   H2O + GTP + YMR296C → H+ + phosphate + GDP + YMR296C_COP_coated  (endoplasmic reticulum)

8663. YMR296C Mature (YMR296C_Mature)
   YMR296C → YMR296C_mature  (Golgi)

8664. YMR298W ERAD misfold sec Kar2p complex (YMR298W_misfold_ERAD_sec_Kar2p_complex)
   4 H2O + 4 ATP + YMR298W → 4 H+ + 4 phosphate + 4 ADP + YMR298W_misf  (endoplasmic reticulum)

8665. YMR298W_ERAD2B
   YMR298W_misf → YMR298W_misf_G1  (endoplasmic reticulum)

8666. YMR298W_ER no real function3 (YMR298W_ERAD3B)
   YMR298W_misf_G1 → YMR298W_misf_G2  (endoplasmic reticulum)

8667. YMR298W_ER no real function4 (YMR298W_ERAD4B)
   YMR298W_misf_G2 → YMR298W_misf_G3  (endoplasmic reticulum)

8668. YMR298W_GPImisfoldII (YMR298W_ERAD5B)
   YMR298W_misf_G3 → YMR298W_misf_G4  (endoplasmic reticulum)

8669. YMR298W sec Cue1p Ubc6p Ubc7p Hrd1p Hrd3p Der1p complex (YMR298W_ERADM_sec_Cue1p_Ubc6p_Ubc7p_Hrd1p_Hrd3p_Der1p_complex)
   YMR298W_misf_G4 → YMR298W_misf_G5  (endoplasmic reticulum)

8670. YMR298W_ERADM2_sec_Cue1p_Ubc6p_Ubc7p_Doa10p_complex
   YMR298W_misf_G4 → YMR298W_misf_G5  (endoplasmic reticulum)

8671. YMR298W_cycle_accumulation
   YMR298W_misf → YMR298W_misf2  (endoplasmic reticulum)

8672. YMR298W cycle accumulation sec acc kar2p complex (YMR298W_cycle_accumulation_sec_acc_Kar2p_complex)
   40 H2O + 40 ATP + YMR298W_misf2 → 40 H+ + 40 phosphate + 40 ADP + YMR298W_misfolding_acc  (endoplasmic reticulum)

8673. YMR298W ERAD sec Dsk2p Rad23p Uba1p complex (YMR298W_ERAD7C_sec_Dsk2p_Rad23p_Uba1p_complex)
   YMR298W_misf_G6 → YMR298W_misfolding  (cytoplasm)

8674. YMR298W_degradation_misfolding_c
   YMR298W_misfolding → YMR298W_subunit  (cytoplasm)

8675. r_YMR298W_subunit_degradation
   167 H2O + 167 ATP + YMR298W_subunit → 167 H+ + 167 phosphate + 11 L-glutamate + 2 L-methionine + 5 L-alanine + 2 L-glutamine + 167 ADP + 8 L-aspartate + 8 L-glycine + 6 L-arginine + 5 L-asparagine + 7 L-serine + 5 L-cysteine + 5 L-histidine + 11 L-isoleucine + 8 L-proline + 6 L-threonine + 2 L-tryptophan + 10 L-tyrosine + 8 L-leucine + 7 L-lysine + 5 L-phenylalanine + 9 L-valine  (cytoplasm)

8676. YMR298W_COPII_TransM_ERGL1B_sec_Sec12p_Sar1p_Sec23p_Sec24p_Bet1p_Bos1p_complex Pre budding complex forming for soluble proteins (YMR298W_COPII_TransM_ERGL1B_sec_Sec12p_Sar1p_Sec23p_Sec24p_Bet1p_Bos1p_complex)
   H2O + GTP + YMR298W → H+ + phosphate + GDP + YMR298W_COP_coated  (endoplasmic reticulum)

8677. YMR298W Mature (YMR298W_Mature)
   YMR298W → YMR298W_mature  (Golgi)

8678. YMR301C folding into m (YMR301C_folding_m)
   YMR301C_peptide → YMR301C_folding  (mitochondrion)

8679. YMR301C Misfolding (YMR301C_misfold_m)
   YMR301C_folding → YMR301C_misfolding  (mitochondrion)

8680. YMR301C Misfolding (YMR301C_degradation_misfolding_m)
   YMR301C_misfolding → YMR301C_subunit  (mitochondrion)

8681. YMR306W_degradation_misfolding_c
   YMR306W_misfolding → YMR306W_subunit  (cytoplasm)

8682. r_YMR306W_subunit_degradation
   2320 H2O + 2320 ATP + YMR306W_subunit → 2320 H+ + 2320 phosphate + 103 L-glutamate + 44 L-methionine + 92 L-alanine + 61 L-glutamine + 2320 ADP + 70 L-aspartate + 89 L-glycine + 82 L-arginine + 80 L-asparagine + 133 L-serine + 26 L-cysteine + 38 L-histidine + 132 L-isoleucine + 75 L-proline + 96 L-threonine + 39 L-tryptophan + 81 L-tyrosine + 206 L-leucine + 100 L-lysine + 154 L-phenylalanine + 85 L-valine  (cytoplasm)

8683. YMR306W M8 GLNG Golgi N linked glycosylation I sec Och1p complex (YMR306W_GLNG_Golgi_N_linked_glycosylation_I_sec_Och1p_complex)
   8 GDP-alpha-D-mannose + YMR306W_M8 → 8 GDP + YMR306W_M8_GNG_G1  (Golgi)

8684. YMR306W M8 GLNG Golgi N linked glycosylation II sec MPOLI complex (YMR306W_GLNG_Golgi_N_linked_glycosylation_II_sec_MPOLI_complex)
   72 GDP-alpha-D-mannose + YMR306W_M8_GNG_G1 → 72 GDP + YMR306W_M8_GNG_G2  (Golgi)

8685. YMR306W M8 GLNG Golgi N linked glycosylation III sec MPoLII complex (YMR306W_GLNG_Golgi_N_linked_glycosylation_III_sec_MPoLII_complex)
   240 GDP-alpha-D-mannose + YMR306W_M8_GNG_G2 → 240 GDP + YMR306W_M8_GNG_G3  (Golgi)

8686. YMR306W M8 GLNG Golgi N linked glycosylation II sec Mnn1p Mnn2p Mnn5p complex (YMR306W_GLNG_Golgi_N_linked_glycosylation_II_sec_Mnn1p_Mnn2p_Mnn5p_complex)
   8 GDP-alpha-D-mannose + YMR306W_M8_GNG_G3 → 8 GDP + YMR306W_M8_GNG_G4  (Golgi)

8687. YMR306W_M8_GNG_G4 Mature (YMR306W_Mature)
   YMR306W_M8_GNG_G4 → YMR306W_M8_GNG_G4_mature  (Golgi)

8688. YMR313C folding into lp (YMR313C_folding_lp)
   YMR313C_peptide → YMR313C_folding  (lipid particle)

8689. YMR313C Misfolding (YMR313C_misfold_lp)
   YMR313C_folding → YMR313C_misfolding  (lipid particle)

8690. YMR313C Misfolding (YMR313C_degradation_misfolding_lp)
   YMR313C_misfolding → YMR313C_subunit  (lipid particle)

8691. YMR319C ERAD misfold sec Kar2p complex (YMR319C_misfold_ERAD_sec_Kar2p_complex)
   14 H2O + 14 ATP + YMR319C → 14 H+ + 14 phosphate + 14 ADP + YMR319C_misf  (endoplasmic reticulum)

8692. YMR319C_ERAD2B
   YMR319C_misf → YMR319C_misf_G1  (endoplasmic reticulum)

8693. YMR319C_ER no real function3 (YMR319C_ERAD3B)
   YMR319C_misf_G1 → YMR319C_misf_G2  (endoplasmic reticulum)

8694. YMR319C_ER no real function4 (YMR319C_ERAD4B)
   YMR319C_misf_G2 → YMR319C_misf_G3  (endoplasmic reticulum)

8695. YMR319C_GPImisfoldII (YMR319C_ERAD5B)
   YMR319C_misf_G3 → YMR319C_misf_G4  (endoplasmic reticulum)

8696. YMR319C_Survaliancecplx formation of misfoled protein_Yos9p_Hrd3p_Hrd1p_Usa1p_Der1p (YMR319C_ERADL_sec_Cue1p_Ubc6p_Ubc7p_Yos9p_Hrd1p_Hrd3p_Der1p_Usa1p_complex)
   YMR319C_misf_G4 → YMR319C_misf_G5  (endoplasmic reticulum)

8697. YMR319C_cycle_accumulation
   YMR319C_misf → YMR319C_misf2  (endoplasmic reticulum)

8698. YMR319C cycle accumulation sec acc kar2p complex (YMR319C_cycle_accumulation_sec_acc_Kar2p_complex)
   140 H2O + 140 ATP + YMR319C_misf2 → 140 H+ + 140 phosphate + 140 ADP + YMR319C_misfolding_acc  (endoplasmic reticulum)

8699. YMR319C ERAD sec Dsk2p Rad23p Uba1p complex (YMR319C_ERAD7C_sec_Dsk2p_Rad23p_Uba1p_complex)
   YMR319C_misf_G6 → YMR319C_misfolding  (cytoplasm)

8700. YMR319C_degradation_misfolding_c
   YMR319C_misfolding → YMR319C_subunit  (cytoplasm)

8701. r_YMR319C_subunit_degradation
   717 H2O + 717 ATP + YMR319C_subunit → 717 H+ + 717 phosphate + 35 L-glutamate + 14 L-methionine + 31 L-alanine + 17 L-glutamine + 717 ADP + 32 L-aspartate + 38 L-glycine + 30 L-arginine + 24 L-asparagine + 34 L-serine + 9 L-cysteine + 10 L-histidine + 53 L-isoleucine + 19 L-proline + 36 L-threonine + 16 L-tryptophan + 19 L-tyrosine + 41 L-leucine + 23 L-lysine + 28 L-phenylalanine + 44 L-valine  (cytoplasm)

8702. YMR319C_COPII_TransM_ERGL1B_sec_Sec12p_Sar1p_Sec23p_Sec24p_Bet1p_Bos1p_complex Pre budding complex forming for soluble proteins (YMR319C_COPII_TransM_ERGL1B_sec_Sec12p_Sar1p_Sec23p_Sec24p_Bet1p_Bos1p_complex)
   H2O + GTP + YMR319C → H+ + phosphate + GDP + YMR319C_COP_coated  (endoplasmic reticulum)

8703. YMR319C Mature (YMR319C_Mature)
   YMR319C → YMR319C_mature  (Golgi)

8704. YNL003C folding into m (YNL003C_folding_m)
   YNL003C_peptide → YNL003C_folding  (mitochondrion)

8705. YNL003C Misfolding (YNL003C_misfold_m)
   YNL003C_folding → YNL003C_misfolding  (mitochondrion)

8706. YNL003C Misfolding (YNL003C_degradation_misfolding_m)
   YNL003C_misfolding → YNL003C_subunit  (mitochondrion)

8707. YNL029C_degradation_misfolding_c
   YNL029C_misfolding → YNL029C_subunit  (cytoplasm)

8708. r_YNL029C_subunit_degradation
   651 H2O + 651 ATP + YNL029C_subunit → 651 H+ + 651 phosphate + 40 L-glutamate + 11 L-methionine + 18 L-alanine + 16 L-glutamine + 651 ADP + 38 L-aspartate + 26 L-glycine + 25 L-arginine + 31 L-asparagine + 29 L-serine + 11 L-cysteine + 16 L-histidine + 33 L-isoleucine + 16 L-proline + 19 L-threonine + 11 L-tryptophan + 26 L-tyrosine + 38 L-leucine + 33 L-lysine + 40 L-phenylalanine + 25 L-valine  (cytoplasm)

8709. YNL029C M8 GLNG Golgi N linked glycosylation I sec Och1p complex (YNL029C_GLNG_Golgi_N_linked_glycosylation_I_sec_Och1p_complex)
   GDP-alpha-D-mannose + YNL029C_M8 → GDP + YNL029C_M8_GNG_G1  (Golgi)

8710. YNL029C M8 GLNG Golgi N linked glycosylation II sec MPOLI complex (YNL029C_GLNG_Golgi_N_linked_glycosylation_II_sec_MPOLI_complex)
   9 GDP-alpha-D-mannose + YNL029C_M8_GNG_G1 → 9 GDP + YNL029C_M8_GNG_G2  (Golgi)

8711. YNL029C M8 GLNG Golgi N linked glycosylation III sec MPoLII complex (YNL029C_GLNG_Golgi_N_linked_glycosylation_III_sec_MPoLII_complex)
   30 GDP-alpha-D-mannose + YNL029C_M8_GNG_G2 → 30 GDP + YNL029C_M8_GNG_G3  (Golgi)

8712. YNL029C M8 GLNG Golgi N linked glycosylation II sec Mnn1p Mnn2p Mnn5p complex (YNL029C_GLNG_Golgi_N_linked_glycosylation_II_sec_Mnn1p_Mnn2p_Mnn5p_complex)
   GDP-alpha-D-mannose + YNL029C_M8_GNG_G3 → GDP + YNL029C_M8_GNG_G4  (Golgi)

8713. YNL029C_M8_GNG_G4 Mature (YNL029C_Mature)
   YNL029C_M8_GNG_G4 → YNL029C_M8_GNG_G4_mature  (Golgi)

8714. YNL029C_M8_GNG_G4_mature_GLER3_final demand (YNL029C_GLER3_Final_demand)
   YNL029C_mature → YNL029C_folding  (endoplasmic reticulum)

8715. YNL037C folding into m (YNL037C_folding_m)
   YNL037C_peptide → YNL037C_folding  (mitochondrion)

8716. YNL037C Misfolding (YNL037C_misfold_m)
   YNL037C_folding → YNL037C_misfolding  (mitochondrion)

8717. YNL037C Misfolding (YNL037C_degradation_misfolding_m)
   YNL037C_misfolding → YNL037C_subunit  (mitochondrion)

8718. YNL038W_GPI_the luminal part of the protein is attached to a GPI anchor via a phosphoethanolaminethe luminal part of the protein is attached to a GPI anchor via a phosphoethanolamine_GPIR_complex (YNL038W_GPIRI_sec_GPIR_complex)
   6-O-2-O-((2-aminoethyl)phosphoryl)-alpha-D-mannosyl-(1-2)-{alpha-D-mannosyl-2-O-((2-aminoethyl)phosphoryl)-(1-2)-alpha-D-mannosyl-(1-6)-2-O-((2-aminoethyl)phosphoryl)-alpha-D-mannosyl-(1-4)-alpha-D-glucosaminyl}-O-acyl-1-phosphatidyl-1D-myo-inositol + YNL038W → H2O + YNL038W_GPI_G1  (endoplasmic reticulum)

8719. YNL038W_GPI_removal of the unsaturated acyl chain at the sn-2 position of diacylglycerol to form lyso-GPI_Per1p (YNL038W_GPIRIII_sec_Per1p_complex)
   H2O + YNL038W_GPI_G2 → oleate + YNL038W_GPI_G3  (endoplasmic reticulum)

8720. YNL038W_GPI_C26 saturated acyl chain is transferred to the sn-2 position_Gup1p (YNL038W_GPIRIV_sec_Gup1p_complex)
   hexacosanoyl-CoA + YNL038W_GPI_G3 → H+ + CoA + YNL038W_GPI_G4  (endoplasmic reticulum)

8721. YNL038W GPI G6 ERAD sec Dsk2p Rad23p Uba1p complex (YNL038W_ERAD7C_sec_Dsk2p_Rad23p_Uba1p_complex)
   YNL038W_GPI_G6_misf_G6 → YNL038W_misfolding  (cytoplasm)

8722. YNL038W_degradation_misfolding_c
   YNL038W_misfolding → YNL038W_subunit  (cytoplasm)

8723. r_YNL038W_subunit_degradation
   297 H2O + 297 ATP + YNL038W_subunit → 297 H+ + 297 phosphate + 13 L-glutamate + 5 L-methionine + 4 L-alanine + 10 L-glutamine + 297 ADP + 6 L-aspartate + 11 L-glycine + 18 L-arginine + 13 L-asparagine + 16 L-serine + 2 L-cysteine + 2 L-histidine + 28 L-isoleucine + 7 L-proline + 9 L-threonine + L-tryptophan + 7 L-tyrosine + 24 L-leucine + 18 L-lysine + 18 L-phenylalanine + 18 L-valine  (cytoplasm)

8724. YNL038W_GPI_G6 Mature (YNL038W_Mature)
   YNL038W_GPI_G6 → YNL038W_GPI_G6_mature  (Golgi)

8725. YNL048W_degradation_misfolding_c
   YNL048W_misfolding → YNL048W_subunit  (cytoplasm)

8726. r_YNL048W_subunit_degradation
   685 H2O + 685 ATP + YNL048W_subunit → 685 H+ + 685 phosphate + 24 L-glutamate + 11 L-methionine + 23 L-alanine + 16 L-glutamine + 685 ADP + 30 L-aspartate + 28 L-glycine + 16 L-arginine + 30 L-asparagine + 37 L-serine + 7 L-cysteine + 8 L-histidine + 47 L-isoleucine + 27 L-proline + 23 L-threonine + 14 L-tryptophan + 23 L-tyrosine + 50 L-leucine + 50 L-lysine + 31 L-phenylalanine + 33 L-valine  (cytoplasm)

8727. YNL048W M8 GLNG Golgi N linked glycosylation I sec Och1p complex (YNL048W_GLNG_Golgi_N_linked_glycosylation_I_sec_Och1p_complex)
   4 GDP-alpha-D-mannose + YNL048W_M8 → 4 GDP + YNL048W_M8_GNG_G1  (Golgi)

8728. YNL048W M8 GLNG Golgi N linked glycosylation II sec MPOLI complex (YNL048W_GLNG_Golgi_N_linked_glycosylation_II_sec_MPOLI_complex)
   36 GDP-alpha-D-mannose + YNL048W_M8_GNG_G1 → 36 GDP + YNL048W_M8_GNG_G2  (Golgi)

8729. YNL048W M8 GLNG Golgi N linked glycosylation III sec MPoLII complex (YNL048W_GLNG_Golgi_N_linked_glycosylation_III_sec_MPoLII_complex)
   120 GDP-alpha-D-mannose + YNL048W_M8_GNG_G2 → 120 GDP + YNL048W_M8_GNG_G3  (Golgi)

8730. YNL048W M8 GLNG Golgi N linked glycosylation II sec Mnn1p Mnn2p Mnn5p complex (YNL048W_GLNG_Golgi_N_linked_glycosylation_II_sec_Mnn1p_Mnn2p_Mnn5p_complex)
   4 GDP-alpha-D-mannose + YNL048W_M8_GNG_G3 → 4 GDP + YNL048W_M8_GNG_G4  (Golgi)

8731. YNL048W_M8_GNG_G4 Mature (YNL048W_Mature)
   YNL048W_M8_GNG_G4 → YNL048W_M8_GNG_G4_mature  (Golgi)

8732. YNL052W folding into m (YNL052W_folding_m)
   YNL052W_peptide → YNL052W_folding  (mitochondrion)

8733. YNL052W Misfolding (YNL052W_misfold_m)
   YNL052W_folding → YNL052W_misfolding  (mitochondrion)

8734. YNL052W Misfolding (YNL052W_degradation_misfolding_m)
   YNL052W_misfolding → YNL052W_subunit  (mitochondrion)

8735. YNL065W ERAD misfold sec Kar2p complex (YNL065W_misfold_ERAD_sec_Kar2p_complex)
   15 H2O + 15 ATP + YNL065W → 15 H+ + 15 phosphate + 15 ADP + YNL065W_misf  (endoplasmic reticulum)

8736. YNL065W_ERAD2B
   YNL065W_misf → YNL065W_misf_G1  (endoplasmic reticulum)

8737. YNL065W_ER no real function3 (YNL065W_ERAD3B)
   YNL065W_misf_G1 → YNL065W_misf_G2  (endoplasmic reticulum)

8738. YNL065W_ER no real function4 (YNL065W_ERAD4B)
   YNL065W_misf_G2 → YNL065W_misf_G3  (endoplasmic reticulum)

8739. YNL065W_GPImisfoldII (YNL065W_ERAD5B)
   YNL065W_misf_G3 → YNL065W_misf_G4  (endoplasmic reticulum)

8740. YNL065W_Survaliancecplx formation of misfoled protein_Yos9p_Hrd3p_Hrd1p_Usa1p_Der1p (YNL065W_ERADL_sec_Cue1p_Ubc6p_Ubc7p_Yos9p_Hrd1p_Hrd3p_Der1p_Usa1p_complex)
   YNL065W_misf_G4 → YNL065W_misf_G5  (endoplasmic reticulum)

8741. YNL065W_cycle_accumulation
   YNL065W_misf → YNL065W_misf2  (endoplasmic reticulum)

8742. YNL065W cycle accumulation sec acc kar2p complex (YNL065W_cycle_accumulation_sec_acc_Kar2p_complex)
   150 H2O + 150 ATP + YNL065W_misf2 → 150 H+ + 150 phosphate + 150 ADP + YNL065W_misfolding_acc  (endoplasmic reticulum)

8743. YNL065W ERAD sec Dsk2p Rad23p Uba1p complex (YNL065W_ERAD7C_sec_Dsk2p_Rad23p_Uba1p_complex)
   YNL065W_misf_G6 → YNL065W_misfolding  (cytoplasm)

8744. YNL065W_degradation_misfolding_c
   YNL065W_misfolding → YNL065W_subunit  (cytoplasm)

8745. r_YNL065W_subunit_degradation
   761 H2O + 761 ATP + YNL065W_subunit → 761 H+ + 761 phosphate + 20 L-glutamate + 19 L-methionine + 33 L-alanine + 17 L-glutamine + 761 ADP + 23 L-aspartate + 46 L-glycine + 25 L-arginine + 20 L-asparagine + 51 L-serine + 15 L-cysteine + 7 L-histidine + 48 L-isoleucine + 25 L-proline + 42 L-threonine + 10 L-tryptophan + 21 L-tyrosine + 64 L-leucine + 32 L-lysine + 38 L-phenylalanine + 31 L-valine  (cytoplasm)

8746. YNL065W_COPII_TransM_ERGL1B_sec_Sec12p_Sar1p_Sec23p_Sec24p_Bet1p_Bos1p_complex Pre budding complex forming for soluble proteins (YNL065W_COPII_TransM_ERGL1B_sec_Sec12p_Sar1p_Sec23p_Sec24p_Bet1p_Bos1p_complex)
   H2O + GTP + YNL065W → H+ + phosphate + GDP + YNL065W_COP_coated  (endoplasmic reticulum)

8747. YNL065W Mature (YNL065W_Mature)
   YNL065W → YNL065W_mature  (Golgi)

8748. YNL071W folding into m (YNL071W_folding_m)
   YNL071W_peptide → YNL071W_folding  (mitochondrion)

8749. YNL071W Misfolding (YNL071W_misfold_m)
   YNL071W_folding → YNL071W_misfolding  (mitochondrion)

8750. YNL071W Misfolding (YNL071W_degradation_misfolding_m)
   YNL071W_misfolding → YNL071W_subunit  (mitochondrion)

8751. YNL073W folding into m (YNL073W_folding_m)
   YNL073W_peptide → YNL073W_folding  (mitochondrion)

8752. YNL073W Misfolding (YNL073W_misfold_m)
   YNL073W_folding → YNL073W_misfolding  (mitochondrion)

8753. YNL073W Misfolding (YNL073W_degradation_misfolding_m)
   YNL073W_misfolding → YNL073W_subunit  (mitochondrion)

8754. YNL101W ERAD misfold sec Kar2p complex (YNL101W_misfold_ERAD_sec_Kar2p_complex)
   18 H2O + 18 ATP + YNL101W → 18 H+ + 18 phosphate + 18 ADP + YNL101W_misf  (endoplasmic reticulum)

8755. YNL101W_ERAD2B
   YNL101W_misf → YNL101W_misf_G1  (endoplasmic reticulum)

8756. YNL101W_ER no real function3 (YNL101W_ERAD3B)
   YNL101W_misf_G1 → YNL101W_misf_G2  (endoplasmic reticulum)

8757. YNL101W_ER no real function4 (YNL101W_ERAD4B)
   YNL101W_misf_G2 → YNL101W_misf_G3  (endoplasmic reticulum)

8758. YNL101W_GPImisfoldII (YNL101W_ERAD5B)
   YNL101W_misf_G3 → YNL101W_misf_G4  (endoplasmic reticulum)

8759. YNL101W_Survaliancecplx formation of misfoled protein_Yos9p_Hrd3p_Hrd1p_Usa1p_Der1p (YNL101W_ERADL_sec_Cue1p_Ubc6p_Ubc7p_Yos9p_Hrd1p_Hrd3p_Der1p_Usa1p_complex)
   YNL101W_misf_G4 → YNL101W_misf_G5  (endoplasmic reticulum)

8760. YNL101W_cycle_accumulation
   YNL101W_misf → YNL101W_misf2  (endoplasmic reticulum)

8761. YNL101W cycle accumulation sec acc kar2p complex (YNL101W_cycle_accumulation_sec_acc_Kar2p_complex)
   180 H2O + 180 ATP + YNL101W_misf2 → 180 H+ + 180 phosphate + 180 ADP + YNL101W_misfolding_acc  (endoplasmic reticulum)

8762. YNL101W ERAD sec Dsk2p Rad23p Uba1p complex (YNL101W_ERAD7C_sec_Dsk2p_Rad23p_Uba1p_complex)
   YNL101W_misf_G6 → YNL101W_misfolding  (cytoplasm)

8763. YNL101W_degradation_misfolding_c
   YNL101W_misfolding → YNL101W_subunit  (cytoplasm)

8764. r_YNL101W_subunit_degradation
   926 H2O + 926 ATP + YNL101W_subunit → 926 H+ + 926 phosphate + 22 L-glutamate + 21 L-methionine + 35 L-alanine + 16 L-glutamine + 926 ADP + 33 L-aspartate + 42 L-glycine + 34 L-arginine + 43 L-asparagine + 75 L-serine + 4 L-cysteine + 15 L-histidine + 66 L-isoleucine + 35 L-proline + 35 L-threonine + 6 L-tryptophan + 22 L-tyrosine + 75 L-leucine + 35 L-lysine + 54 L-phenylalanine + 46 L-valine  (cytoplasm)

8765. YNL101W_COPII_TransM_ERGL1B_sec_Sec12p_Sar1p_Sec23p_Sec24p_Bet1p_Bos1p_complex Pre budding complex forming for soluble proteins (YNL101W_COPII_TransM_ERGL1B_sec_Sec12p_Sar1p_Sec23p_Sec24p_Bet1p_Bos1p_complex)
   H2O + GTP + YNL101W → H+ + phosphate + GDP + YNL101W_COP_coated  (endoplasmic reticulum)

8766. YNL101W Mature (YNL101W_Mature)
   YNL101W → YNL101W_mature  (Golgi)

8767. YNL129W folding into v (YNL129W_folding_v)
   YNL129W_peptide → YNL129W_folding  (vacuole)

8768. YNL129W Misfolding (YNL129W_misfold_v)
   YNL129W_folding → YNL129W_misfolding  (vacuole)

8769. YNL129W Misfolding (YNL129W_degradation_misfolding_v)
   YNL129W_misfolding → YNL129W_subunit  (vacuole)

8770. YNL130C folding into m (YNL130C_folding_m)
   YNL130C_peptide → YNL130C_folding  (mitochondrion)

8771. YNL130C Misfolding (YNL130C_misfold_m)
   YNL130C_folding → YNL130C_misfolding  (mitochondrion)

8772. YNL130C Misfolding (YNL130C_degradation_misfolding_m)
   YNL130C_misfolding → YNL130C_subunit  (mitochondrion)

8773. YNL142W_degradation_misfolding_c
   YNL142W_misfolding → YNL142W_subunit  (cytoplasm)

8774. r_YNL142W_subunit_degradation
   621 H2O + 621 ATP + YNL142W_subunit → 621 H+ + 621 phosphate + 12 L-glutamate + 16 L-methionine + 47 L-alanine + 7 L-glutamine + 621 ADP + 19 L-aspartate + 55 L-glycine + 13 L-arginine + 18 L-asparagine + 35 L-serine + 12 L-cysteine + 10 L-histidine + 33 L-isoleucine + 18 L-proline + 30 L-threonine + 17 L-tryptophan + 16 L-tyrosine + 47 L-leucine + 15 L-lysine + 23 L-phenylalanine + 36 L-valine  (cytoplasm)

8775. YNL142W M8 GLNG Golgi N linked glycosylation I sec Och1p complex (YNL142W_GLNG_Golgi_N_linked_glycosylation_I_sec_Och1p_complex)
   GDP-alpha-D-mannose + YNL142W_M8 → GDP + YNL142W_M8_GNG_G1  (Golgi)

8776. YNL142W M8 GLNG Golgi N linked glycosylation II sec MPOLI complex (YNL142W_GLNG_Golgi_N_linked_glycosylation_II_sec_MPOLI_complex)
   9 GDP-alpha-D-mannose + YNL142W_M8_GNG_G1 → 9 GDP + YNL142W_M8_GNG_G2  (Golgi)

8777. YNL142W M8 GLNG Golgi N linked glycosylation III sec MPoLII complex (YNL142W_GLNG_Golgi_N_linked_glycosylation_III_sec_MPoLII_complex)
   30 GDP-alpha-D-mannose + YNL142W_M8_GNG_G2 → 30 GDP + YNL142W_M8_GNG_G3  (Golgi)

8778. YNL142W M8 GLNG Golgi N linked glycosylation II sec Mnn1p Mnn2p Mnn5p complex (YNL142W_GLNG_Golgi_N_linked_glycosylation_II_sec_Mnn1p_Mnn2p_Mnn5p_complex)
   GDP-alpha-D-mannose + YNL142W_M8_GNG_G3 → GDP + YNL142W_M8_GNG_G4  (Golgi)

8779. YNL142W_M8_GNG_G4 Mature (YNL142W_Mature)
   YNL142W_M8_GNG_G4 → YNL142W_M8_GNG_G4_mature  (Golgi)

8780. YNL169C folding into m (YNL169C_folding_m)
   YNL169C_peptide → YNL169C_folding  (mitochondrion)

8781. YNL169C Misfolding (YNL169C_misfold_m)
   YNL169C_folding → YNL169C_misfolding  (mitochondrion)

8782. YNL169C Misfolding (YNL169C_degradation_misfolding_m)
   YNL169C_misfolding → YNL169C_subunit  (mitochondrion)

8783. YNL192W ERAD misfold sec Kar2p complex (YNL192W_misfold_ERAD_sec_Kar2p_complex)
   28 H2O + 28 ATP + YNL192W → 28 H+ + 28 phosphate + 28 ADP + YNL192W_misf  (endoplasmic reticulum)

8784. YNL192W_ERAD2B
   YNL192W_misf → YNL192W_misf_G1  (endoplasmic reticulum)

8785. YNL192W_ER no real function3 (YNL192W_ERAD3B)
   YNL192W_misf_G1 → YNL192W_misf_G2  (endoplasmic reticulum)

8786. YNL192W_ER no real function4 (YNL192W_ERAD4B)
   YNL192W_misf_G2 → YNL192W_misf_G3  (endoplasmic reticulum)

8787. YNL192W_GPImisfoldII (YNL192W_ERAD5B)
   YNL192W_misf_G3 → YNL192W_misf_G4  (endoplasmic reticulum)

8788. YNL192W_Survaliancecplx formation of misfoled protein_Yos9p_Hrd3p_Hrd1p_Usa1p_Der1p (YNL192W_ERADL_sec_Cue1p_Ubc6p_Ubc7p_Yos9p_Hrd1p_Hrd3p_Der1p_Usa1p_complex)
   YNL192W_misf_G4 → YNL192W_misf_G5  (endoplasmic reticulum)

8789. YNL192W_cycle_accumulation
   YNL192W_misf → YNL192W_misf2  (endoplasmic reticulum)

8790. YNL192W cycle accumulation sec acc kar2p complex (YNL192W_cycle_accumulation_sec_acc_Kar2p_complex)
   280 H2O + 280 ATP + YNL192W_misf2 → 280 H+ + 280 phosphate + 280 ADP + YNL192W_misfolding_acc  (endoplasmic reticulum)

8791. YNL192W ERAD sec Dsk2p Rad23p Uba1p complex (YNL192W_ERAD7C_sec_Dsk2p_Rad23p_Uba1p_complex)
   YNL192W_misf_G6 → YNL192W_misfolding  (cytoplasm)

8792. YNL192W_degradation_misfolding_c
   YNL192W_misfolding → YNL192W_subunit  (cytoplasm)

8793. r_YNL192W_subunit_degradation
   1470 H2O + 1470 ATP + YNL192W_subunit → 1470 H+ + 1470 phosphate + 67 L-glutamate + 30 L-methionine + 50 L-alanine + 42 L-glutamine + 1470 ADP + 58 L-aspartate + 58 L-glycine + 52 L-arginine + 92 L-asparagine + 102 L-serine + 16 L-cysteine + 22 L-histidine + 78 L-isoleucine + 45 L-proline + 65 L-threonine + 14 L-tryptophan + 62 L-tyrosine + 95 L-leucine + 57 L-lysine + 66 L-phenylalanine + 61 L-valine  (cytoplasm)

8794. YNL192W_COPII_TransM_ERGL1B_sec_Sec12p_Sar1p_Sec23p_Sec24p_Bet1p_Bos1p_complex Pre budding complex forming for soluble proteins (YNL192W_COPII_TransM_ERGL1B_sec_Sec12p_Sar1p_Sec23p_Sec24p_Bet1p_Bos1p_complex)
   H2O + GTP + YNL192W → H+ + phosphate + GDP + YNL192W_COP_coated  (endoplasmic reticulum)

8795. YNL192W Mature (YNL192W_Mature)
   YNL192W → YNL192W_mature  (Golgi)

8796. YNL202W folding into p (YNL202W_folding_p)
   YNL202W_peptide → YNL202W_folding  (peroxisome)

8797. YNL202W Misfolding (YNL202W_misfold_p)
   YNL202W_folding → YNL202W_misfolding  (peroxisome)

8798. YNL202W Misfolding (YNL202W_degradation_misfolding_p)
   YNL202W_misfolding → YNL202W_subunit  (peroxisome)

8799. YNL219C ERAD misfold sec Kar2p complex (YNL219C_misfold_ERAD_sec_Kar2p_complex)
   14 H2O + 14 ATP + YNL219C → 14 H+ + 14 phosphate + 14 ADP + YNL219C_misf  (endoplasmic reticulum)

8800. YNL219C_ERAD2B
   YNL219C_misf → YNL219C_misf_G1  (endoplasmic reticulum)

8801. YNL219C_ER no real function3 (YNL219C_ERAD3B)
   YNL219C_misf_G1 → YNL219C_misf_G2  (endoplasmic reticulum)

8802. YNL219C_ER no real function4 (YNL219C_ERAD4B)
   YNL219C_misf_G2 → YNL219C_misf_G3  (endoplasmic reticulum)

8803. YNL219C_GPImisfoldII (YNL219C_ERAD5B)
   YNL219C_misf_G3 → YNL219C_misf_G4  (endoplasmic reticulum)